One subsystem of AGORA2 Enterococcus faecium 1231410, a genome-scale metabolic model of Enterococcus faecium 1231410, version 2.01: 3 reactions and 3 genes.

1. formimidoylglutamase, EC 3.5.3.8
   N-Formimidoyl-L-glutamate + H2O + H+ → Formamide + L-glutamate  (cytosol)
   Genes: EFTG_RS08930
   MetaNetX MNXR33152

2. histidinol-phosphatase, EC 3.1.3.15
   H2O + L-Histidinol phosphate → L-Histidinol + phosphate  (cytosol)
   Genes: 565660.4.2645_11.peg
   MetaNetX MNXR2969

3. N-Formyl-L-aspartate amidohydrolase
   H2O + N-Formyl-L-aspartate ⇌ L-aspartate + Formate  (cytosol)
   Genes: EFTG_RS10280

Genes: EFTG_RS08930, 565660.4.2645_11.peg, EFTG_RS10280

Subsystem: Histidine metabolism